# De Novo Triacylglycerol Biosynthesis TG(18:0/22:5(4Z,7Z,10Z,13Z,16Z)/20:1(11Z)) (SMP0018703, PW019578)

Organism: Homo sapiens
Category: Metabolic

## Description
A triglyceride (TG, triacylglycerol, TAG, or triacylglyceride) is an ester derived from glycerol and three fatty acids. Triglycerides are the main constituents of body fat in humans and other animals, as well as vegetable fat. They are also present in the blood to enable the bidirectional transference of adipose fat and blood glucose from the liver, and are a major component of human skin oils. (Wikipedia) De novo biosynthesis of triglycerides is also known as the phosphatidic acid pathway, and it is mainly associated with the liver and adipose tissue. All membrane-localized enzymes are coloured dark green in the image. First, dihydroxyacetone phosphate (or glycerone phosphate) from glycolysis is used by the cytosolic enzyme glycerol-3-phosphate dehydrogenase [NAD(+)] to synthesize sn-glycerol 3-phosphate. Second, the mitochondrial outer membrane enzyme glycerol-3-phosphate acyltransferase esterifies an acyl-group to the sn-1 position of sn-glycerol 3-phosphate to form 1-acyl-sn-glycerol 3-phosphate (lysophosphatidic acid or LPA). The next three steps are localized to the endoplasmic reticulum membrane. The enzyme 1-acyl-sn-glycerol-3-phosphate acyltransferase converts LPA into phosphatidic acid (1,2-diacyl-sn-glycerol 3-phosphate) by esterifying an acyl-group to the sn-2 position of the glycerol backbone. Next, magnesium-dependent phosphatidate phosphatase catalyzes the conversion of phosphatidic acid into diacylglycerol. Last, the enzyme diacylglycerol O-acyltransferase synthesizes triacylglycerol from diacylglycerol and a fatty acyl-CoA.

## Reactions
1. NADH + Dihydroxyacetone phosphate + Hydrogen Ion => NAD + Glycerol 3-phosphate; catalysed by Glycerol-3-phosphate dehydrogenase [NAD(+)], cytoplasmic (GPD1)
2. Stearoyl-CoA + Glycerol 3-phosphate => Coenzyme A + LPA(18:0/0:0); catalysed by Glycerol-3-phosphate acyltransferase 1, mitochondrial (GPAM)
3. Osbondoyl-CoA + LPA(18:0/0:0) => Coenzyme A + PA(18:0/22:5(4Z,7Z,10Z,13Z,16Z)); catalysed by 1-acyl-sn-glycerol-3-phosphate acyltransferase alpha (AGPAT1)
4. Water + PA(18:0/22:5(4Z,7Z,10Z,13Z,16Z)) => Phosphate + DG(18:0/22:5(4Z,7Z,10Z,13Z,16Z)/0:0); catalysed by Phosphatidate phosphatase LPIN1 (LPIN1)
5. Gondoyl-CoA + DG(18:0/22:5(4Z,7Z,10Z,13Z,16Z)/0:0) => Coenzyme A + TG(18:0/22:5(4Z,7Z,10Z,13Z,16Z)/20:1(11Z)); catalysed by Diacylglycerol O-acyltransferase 1 (DGAT1)

## Linked pathways
Glycolysis via Dihydroxyacetone phosphate

## Proteins
Glycerol-3-phosphate acyltransferase 1, mitochondrial (GPAM, Q9HCL2); Glycerol-3-phosphate dehydrogenase [NAD(+)], cytoplasmic (GPD1, P21695); 1-acyl-sn-glycerol-3-phosphate acyltransferase alpha (AGPAT1, Q99943); Diacylglycerol O-acyltransferase 1 (DGAT1, O75907); Phosphatidate phosphatase LPIN1 (LPIN1, Q14693)

## Metabolites
Coenzyme A; DG(18:0/22:5(4Z,7Z,10Z,13Z,16Z)/0:0); Dihydroxyacetone phosphate; Glycerol 3-phosphate; Gondoyl-CoA; Hydrogen Ion; LPA(18:0/0:0); NAD; NADH; Osbondoyl-CoA; PA(18:0/22:5(4Z,7Z,10Z,13Z,16Z)); Phosphate; Stearoyl-CoA; TG(18:0/22:5(4Z,7Z,10Z,13Z,16Z)/20:1(11Z)); Water

## References
PMID 18238778, PMID 21873652, PMID 16214399, PMID 8944226, PMID 24549054, PMID 7772607, PMID 14702039, PMID 17974005